A KEGG organism pathway
Organism: Campylobacter coli 76339 (Prokaryotes > Bacteria > Campylobacterota > Campylobacter)
Projected from a reference pathway through KEGG orthologs, so not all of it need apply to this organism.

Reactions:
  Malonyl-CoA + Acyl-carrier protein => Malonyl-[acyl-carrier protein]. Malonyl-CoA + Acyl-carrier protein <=> CoA + Malonyl-[acyl-carrier protein] (R01626, EC 2.3.1.39). Catalysed by [acyl-carrier-protein] S-malonyltransferase: BN865_02950c.
  Apo-[acyl-carrier protein] => Acyl-carrier protein. CoA + Apo-[acyl-carrier protein] <=> Adenosine 3',5'-bisphosphate + Acyl-carrier protein (R01625, EC 2.7.8.7). Catalysed by holo-[acyl-carrier protein] synthase: BN865_07280c.

Other genes on the map:
  BN865_16350c: Acyl carrier protein [K02078]

This pathway is Mycolic acid biosynthesis - Campylobacter coli 76339.
KEGG pathway ccol00074
Class: Metabolism > Lipid metabolism

Mycolic acids are alpha-alkyl, beta-hydroxy long-chain fatty acids, which are essential components of the cell walls of mycobacteria and related bacteria such as Nocardia and Rhodococcus. The structures of mycolic acids are composed of a meromycolic chain and an alpha-branch. Functional groups and carbon chain lengths vary depending on the genus, species and strain levels of bacteria. Corynebacteria also synthesize mycolic acids, called corynomycolic acids, which are shorter and less modified than mycobacterial mycolic acids. In mycobacteria, the biosynthetic pathway starts with de novo synthesis and elongation of fatty acids by FAS I and FAS II, respectively. FAS II products undergo further elongation, desaturation and modification to produce meromycolic acids, while carboxylation of very-long-chain acyl-CoA further elongated by FAS I yields carboxyacyl-CoA (alpha-branch). Mycolic beta-ketoester formed by condensation of the activated meromycolic chain and the carboxylated acyl chain, upon reduction, leads to the mature mycolate, TMM (trehalose monomycolate). Mycolyltransferase (Ag85) then catalyzes the transfer of a mycolate from TMM to the cell wall arabinogalactan and to other TMMs to form mAGP and TDM (trehalose dimycolate), respectively.
